One subsystem of AGORA2 Pseudomonas aeruginosa E2, a genome-scale metabolic model of Pseudomonas aeruginosa E2, version 2.01: 13 reactions and 13 genes.
Reactions are grouped by the subsystem they have in other AGORA2 strains.

1. ATP:Pantothenate 4-Phosphotransferase, EC 2.7.1.33
   ATP + pantetheine <=> ADP + H+ + Pantetheine 4-phosphate  (cytoplasm)
   Genes: 1163395.3.653_9.peg

2. Phosphopantetheine Adenylyltransferase (Ec 2.7.7.3)
   ATP + H+ + Pantetheine 4-phosphate => Dephospho-CoA + Diphosphate  (cytoplasm)
   Genes: 1163395.3.351_15.peg

3. Dephospho Coenzyme A Kinase, EC 2.7.1.24
   ATP + Dephospho-CoA => ADP + CoA + H+  (cytoplasm)
   Genes: 1163395.3.4702_12.peg

4. 2 dehydropantoate formaldehyde lyase 3 methyl 2 oxobutanoate forming
   2-Dehydropantoate <=> 3-methyl-2-oxobutanoate + formaldehyde  (cytoplasm)
   Genes: P998_RS25870

5. 3-methyl-2-oxobutanoate hydroxymethyltransferase, EC 2.1.2.11
   3-methyl-2-oxobutanoate + H2O + 5,10-Methylenetetrahydrofolate => 2-Dehydropantoate + 5,6,7,8-Tetrahydrofolate  (cytoplasm)
   Genes: 1163395.3.3410.peg or 1163395.3.4922.peg

6. 2-dehydropantoate 2-reductase, EC 1.1.1.169
   2-Dehydropantoate + H+ + NADPH => NADP+ + (R)-Pantoate  (cytoplasm)
   Genes: 1163395.3.3253.peg or 1163395.3.4566.peg

7. pantothenate synthase, EC 6.3.2.1
   beta-alanine + ATP + (R)-Pantoate => AMP + H+ + (R)-Pantothenate + Diphosphate  (cytoplasm)
   Genes: 1163395.3.4923.peg

8. Pantothenate Kinase, EC 2.7.1.33
   ATP + (R)-Pantothenate => D-4-Phosphopantothenate + ADP + H+  (cytoplasm)
   Genes: 1163395.3.653_9.peg

9. Phosphopantothenate-Cysteine Ligase, EC 6.3.2.-, 6.3.2.5
   D-4-Phosphopantothenate + ATP + L-cysteine => N-((R)-4-Phosphopantothenoyl)-L-cysteine + AMP + H+ + Diphosphate  (cytoplasm)
   Genes: P998_RS28255

10. Phosphopantothenoylcysteine Decarboxylase, EC 4.1.1.36
   N-((R)-4-Phosphopantothenoyl)-L-cysteine + H+ => CO2 + Pantetheine 4-phosphate  (cytoplasm)
   Genes: 1163395.3.5543.peg

11. (R)-4-Phosphopantothenate:L-Cysteine Ligase Ec:6.3.2.5
   D-4-Phosphopantothenate + CTP + L-cysteine => N-((R)-4-Phosphopantothenoyl)-L-cysteine + CMP + H+ + Diphosphate  (cytoplasm)
   Genes: 1163395.3.5543.peg

12. acyl-carrier protein synthase, EC 2.7.8.7
   apoprotein + CoA => acyl carrier protein + H+ + adenosine 3,5-bismonophosphate(4-)  (cytoplasm)
   Genes: P998_RS22455

13. [acyl-carrier-protein] phosphodiesterase, EC 3.1.4.14
   acyl carrier protein + H2O => apoprotein + H+ + Pantetheine 4-phosphate  (cytoplasm)
   Genes: P998_RS32165

Subsystem: CoA synthesis